ArabidopsisCoreModel (emilpaulitz/PCM): transport
Organism: an organism or community that the file does not name
197 reactions and 10 genes.

1. SO4 diffusion (Tr_SO4)
   Sulfate [cytosol] <-> Sulfate [chloroplast]

2. NO2 transporter (Tr_NO2)
   Nitrite [cytosol] -> Nitrite [chloroplast]

3. Nucleotide transporter (Tr_NTT)
   ADP [chloroplast] + Orthophosphate [chloroplast] + ATP [cytosol] -> ATP [chloroplast] + ADP [cytosol] + Orthophosphate [cytosol]

4. ADP/ATP carrier (Tr_AAC)
   ADP [cytosol] + Orthophosphate [cytosol] + ATP [mitochondrion] -> ATP [cytosol] + ADP [mitochondrion] + Orthophosphate [mitochondrion]

5. Brittle1 protein transporter (Tr_BT11)
   Adenosine 5-phosphate [chloroplast] -> Adenosine 5-phosphate [cytosol]

6. NAD transporter (Tr_NDT1)
   NAD+ [cytosol] + Adenosine 5-phosphate [chloroplast] <-> NAD+ [chloroplast] + Adenosine 5-phosphate [cytosol]

7. Brittle1 protein transporter (Tr_BT12)
   ADP [chloroplast] -> ADP [cytosol]

8. Brittle1 protein transporter (Tr_BT13)
   ATP [chloroplast] -> ATP [cytosol]

9. NAD transporter (Tr_NDT2)
   ADP [chloroplast] + NAD+ [cytosol] <-> ADP [cytosol] + NAD+ [chloroplast]

10. TP/Pi translocator (Tr_TPT2)
   D-Glyceraldehyde 3-phosphate [chloroplast] + Orthophosphate [cytosol] <-> Orthophosphate [chloroplast] + D-Glyceraldehyde 3-phosphate [cytosol]

11. TP/Pi translocator (Tr_TPT3)
   Dihydroxyacetone phosphate [chloroplast] + Orthophosphate [cytosol] <-> Orthophosphate [chloroplast] + Dihydroxyacetone phosphate [cytosol]

12. PEP/Pi translocator (Tr_PPT)
   Orthophosphate [chloroplast] + Phosphoenolpyruvate [cytosol] -> Orthophosphate [cytosol] + Phosphoenolpyruvate [chloroplast]

13. t_PPT
   Orthophosphate [chloroplast] + Phosphoenolpyruvate [cytosol] <-> Orthophosphate [cytosol] + Phosphoenolpyruvate [chloroplast]

14. GCA/GCEA shuffle (Tr_GCA1)
   Glycolate [chloroplast] -> Glycolate [cytosol]

15. GCA diffusion (Tr_GCA2)
   Glycolate [cytosol] <-> Glycolate [peroxisome]

16. GCA/GCEA shuffle (Tr_GCEA1)
   Glycerate [cytosol] -> Glycerate [chloroplast]

17. G6P exporter (Tr_GPT1)
   Orthophosphate [chloroplast] + D-Glucose 6-phosphate [cytosol] -> D-Glucose 6-phosphate [chloroplast] + Orthophosphate [cytosol]

18. Glc transporter (Tr_pGlc)
   D-Glucose [chloroplast] -> D-Glucose [cytosol]

19. Mas exporter (Tr_Mex1)
   Maltose [chloroplast] -> Maltose [cytosol]

20. Polyol transporter 5 (Tr_PLT5)
   D-Ribose [cytosol] -> D-Ribose [chloroplast]

21. Di-/ri-carboxylate carrier (Tr_DTC1A)
   Citrate [mitochondrion] + 2-Oxoglutarate [cytosol] <-> 2-Oxoglutarate [mitochondrion] + Citrate [cytosol]

22. Di-/ri-carboxylate carrier (Tr_DTC2A)
   Malate [cytosol] + Citrate [mitochondrion] <-> Malate [mitochondrion] + Citrate [cytosol]

23. Di-/ri-carboxylate carrier (Tr_DTC3A)
   Oxaloacetate [cytosol] + Citrate [mitochondrion] <-> Oxaloacetate [mitochondrion] + Citrate [cytosol]

24. Di-/ri-carboxylate carrier (Tr_DTC4A)
   Citrate [mitochondrion] + Succinate [cytosol] <-> Succinate [mitochondrion] + Citrate [cytosol]

25. Dicarboxylate carrier (Tr_DIC2)
   Orthophosphate [mitochondrion] + Succinate [cytosol] <-> Orthophosphate [cytosol] + Succinate [mitochondrion]

26. Di-/ri-carboxylate carrier (Tr_DTC4B)
   Isocitrate [mitochondrion] + Succinate [cytosol] <-> Succinate [mitochondrion] + Isocitrate [cytosol]

27. Di-/ri-carboxylate carrier (Tr_DTC4C)
   cis-Aconitate [mitochondrion] + Succinate [cytosol] <-> Succinate [mitochondrion] + cis-Aconitate [cytosol]

28. Di-/ri-carboxylate carrier (Tr_DTC1C)
   cis-Aconitate [mitochondrion] + 2-Oxoglutarate [cytosol] <-> 2-Oxoglutarate [mitochondrion] + cis-Aconitate [cytosol]

29. Di-/ri-carboxylate carrier (Tr_DTC1B)
   Isocitrate [mitochondrion] + 2-Oxoglutarate [cytosol] <-> 2-Oxoglutarate [mitochondrion] + Isocitrate [cytosol]

30. Di-/ri-carboxylate carrier (Tr_DTC2B)
   Malate [cytosol] + Isocitrate [mitochondrion] <-> Malate [mitochondrion] + Isocitrate [cytosol]

31. Dicarboxylate carrier (Tr_DIC1)
   Malate [cytosol] + Orthophosphate [mitochondrion] <-> Orthophosphate [cytosol] + Malate [mitochondrion]

32. Di-/ri-carboxylate carrier (Tr_DTC2C)
   Malate [cytosol] + cis-Aconitate [mitochondrion] <-> Malate [mitochondrion] + cis-Aconitate [cytosol]

33. Di-/ri-carboxylate carrier (Tr_DTC3C)
   Oxaloacetate [cytosol] + cis-Aconitate [mitochondrion] <-> Oxaloacetate [mitochondrion] + cis-Aconitate [cytosol]

34. Di-/ri-carboxylate carrier (Tr_DTC3B)
   Oxaloacetate [cytosol] + Isocitrate [mitochondrion] <-> Oxaloacetate [mitochondrion] + Isocitrate [cytosol]

35. B0,+-type amino acid transporter 1 (Tr_BAT15)
   4-Aminobutyrate [cytosol] <-> 4-Aminobutyrate [mitochondrion]

36. Pro uniporter (Tr_ProU)
   L-Proline [cytosol] -> L-Proline [mitochondrion]

37. P5C exporter (Tr_P5C1)
   1-Pyrroline-5-carboxylate [chloroplast] -> 1-Pyrroline-5-carboxylate [cytosol]

38. P5C exporter (Tr_P5C2)
   1-Pyrroline-5-carboxylate [mitochondrion] -> 1-Pyrroline-5-carboxylate [cytosol]

39. Fum exporter (Tr_Fum)
   Fumarate [chloroplast] -> Fumarate [cytosol]

40. H-Cys exporter (Tr_HCys)
   L-Homocysteine [chloroplast] -> L-Homocysteine [cytosol]

41. ORO exporter (Tr_ORO)
   Orotate [mitochondrion] -> Orotate [cytosol]

42. DHO shuffle (Tr_DHO2)
   Dihydroorotate [cytosol] -> Dihydroorotate [mitochondrion]

43. O2 diffusion (Tr_O2h)
   O2 [cytosol] <-> O2 [chloroplast]

44. O2 diffusion (Tr_O2m)
   O2 [cytosol] <-> O2 [mitochondrion]

45. O2 diffusion (Tr_O2p)
   O2 [cytosol] <-> O2 [peroxisome]

46. CO2 diffusion (Tr_CO2h)
   CO2 [cytosol] <-> CO2 [chloroplast]

47. CO2 diffusion (Tr_CO2m)
   CO2 [cytosol] <-> CO2 [mitochondrion]

48. H2O diffusion (Tr_H2Oh)
   H2O [cytosol] <-> H2O [chloroplast]

49. H2O diffusion (Tr_H2Om)
   H2O [cytosol] <-> H2O [mitochondrion]

50. H2O diffusion (Tr_H2Op)
   H2O [cytosol] <-> H2O [peroxisome]

51. Proton diffusion (Tr_Hp)
   H+ [cytosol] <-> H+ [peroxisome]

52. NH4 diffusion (Tr_NH41)
   Ammonia [cytosol] <-> Ammonia [chloroplast]

53. NH4 diffusion (Tr_NH42)
   Ammonia [cytosol] <-> Ammonia [mitochondrion]

54. H2S diffusion (Tr_H2S1)
   Hydrogen sulfide [cytosol] <-> Hydrogen sulfide [chloroplast]

55. H2S diffusion (Tr_H2S2)
   Hydrogen sulfide [cytosol] <-> Hydrogen sulfide [mitochondrion]

56. AC diffusion (Tr_AC1)
   Acetate [cytosol] <-> Acetate [chloroplast]

57. AC diffusion (Tr_AC2)
   Acetate [cytosol] <-> Acetate [mitochondrion]

58. GCEA diffusion (Tr_GCEA2)
   Glycerate [cytosol] <-> Glycerate [peroxisome]

59. OAA diffusion (Tr_OAA)
   Oxaloacetate [cytosol] <-> Oxaloacetate [peroxisome]

60. KG diffusion (Tr_KG)
   2-Oxoglutarate [cytosol] <-> 2-Oxoglutarate [peroxisome]

61. Asn diffusion (Tr_Asn1)
   L-Asparagine [cytosol] <-> H+ [peroxisome] + L-Asparagine [peroxisome]

62. Asp diffusion (Tr_Asp)
   L-Aspartate [cytosol] <-> L-Aspartate [peroxisome]

63. Cys diffusion (Tr_Cys)
   L-Cysteine [cytosol] <-> L-Cysteine [peroxisome]

64. Gln diffusion (Tr_Gln)
   L-Glutamine [cytosol] <-> H+ [peroxisome] + L-Glutamine [peroxisome]

65. Gly diffusion (Tr_Gly)
   Glycine [cytosol] <-> Glycine [peroxisome]

66. Met diffusion (Tr_Met1)
   L-Methionine [cytosol] <-> L-Methionine [peroxisome]

67. Pro diffusion (Tr_Pro1)
   L-Proline [cytosol] <-> L-Proline [peroxisome]

68. Ala exporter (Tr_Ala2)
   L-Alanine [chloroplast] -> L-Alanine [cytosol]

69. B0,+-type amino acid transporter 1 (Tr_BAT11)
   L-Alanine [cytosol] <-> L-Alanine [mitochondrion]

70. Ala diffusion (Tr_Ala1)
   L-Alanine [cytosol] <-> L-Alanine [peroxisome]

71. Arg exporter (Tr_Arg2)
   L-Arginine [chloroplast] -> L-Arginine [cytosol]

72. B0,+-type amino acid transporter 1 (Tr_BAT12)
   L-Arginine [cytosol] <-> L-Arginine [mitochondrion]

73. Basic amino acid carriers (Tr_BAC1)
   L-Arginine [cytosol] + L-Histidine [mitochondrion] -> L-Arginine [mitochondrion] + L-Histidine [cytosol]

74. His diffusion (Tr_His1)
   L-Histidine [cytosol] <-> L-Histidine [peroxisome]

75. His importer (Tr_His3)
   L-Histidine [cytosol] -> L-Histidine [mitochondrion]

76. Basic amino acid carriers (Tr_BAC2)
   L-Arginine [cytosol] + L-Lysine [mitochondrion] -> L-Arginine [mitochondrion] + L-Lysine [cytosol]

77. B0,+-type amino acid transporter 1 (Tr_BAT14)
   L-Lysine [cytosol] <-> L-Lysine [mitochondrion]

78. Lys diffusion (Tr_Lys1)
   L-Lysine [cytosol] <-> L-Lysine [peroxisome]

79. Arg diffusion (Tr_Arg1)
   L-Arginine [cytosol] <-> L-Arginine [peroxisome]

80. Asn importer (Tr_Asn2)
   L-Asparagine [cytosol] -> H+ [chloroplast] + L-Asparagine [chloroplast]

81. Asn importer (Tr_Asn3)
   L-Asparagine [cytosol] -> L-Asparagine [mitochondrion]

82. His exporter (Tr_His2)
   L-Histidine [chloroplast] -> L-Histidine [cytosol]

83. Ile exporter (Tr_Ile2)
   L-Isoleucine [chloroplast] -> L-Isoleucine [cytosol]

84. Ile diffusion (Tr_Ile1)
   L-Isoleucine [cytosol] <-> L-Isoleucine [peroxisome]

85. Ile importer (Tr_Ile3)
   L-Isoleucine [cytosol] -> L-Isoleucine [mitochondrion]

86. Leu exporter (Tr_Leu2)
   L-Leucine [chloroplast] -> L-Leucine [cytosol]

87. Leu diffusion (Tr_Leu1)
   L-Leucine [cytosol] <-> L-Leucine [peroxisome]

88. Leu importer (Tr_Leu3)
   L-Leucine [cytosol] -> L-Leucine [mitochondrion]

89. Lys exporter (Tr_Lys2)
   L-Lysine [chloroplast] -> L-Lysine [cytosol]

90. Met importer (Tr_Met2)
   L-Methionine [cytosol] -> L-Methionine [chloroplast]

91. Met importer (Tr_Met3)
   L-Methionine [cytosol] -> L-Methionine [mitochondrion]

92. Phe exporter (Tr_Phe2)
   L-Phenylalanine [chloroplast] -> L-Phenylalanine [cytosol]

93. Phe diffusion (Tr_Phe1)
   L-Phenylalanine [cytosol] <-> L-Phenylalanine [peroxisome]

94. Phe importer (Tr_Phe3)
   L-Phenylalanine [cytosol] -> L-Phenylalanine [mitochondrion]

95. Pro importer (Tr_Pro2)
   L-Proline [cytosol] -> L-Proline [chloroplast]

96. Ser exporter (Tr_Ser2)
   L-Serine [chloroplast] -> L-Serine [cytosol]

97. Ser diffusion (Tr_Ser1)
   L-Serine [cytosol] <-> L-Serine [peroxisome]

98. Ser importer (Tr_Ser3)
   L-Serine [cytosol] -> L-Serine [mitochondrion]

99. Gly/Ser shuffle (Tr_GlySer)
   L-Serine [mitochondrion] + Glycine [cytosol] -> Glycine [mitochondrion] + L-Serine [cytosol]

100. Thr exporter (Tr_Thr2)
   L-Threonine [chloroplast] -> L-Threonine [cytosol]

101. Thr diffusion (Tr_Thr1)
   L-Threonine [cytosol] <-> L-Threonine [peroxisome]

102. Thr importer (Tr_Thr3)
   L-Threonine [cytosol] -> L-Threonine [mitochondrion]

103. Trp exporter (Tr_Trp2)
   L-Tryptophan [chloroplast] -> L-Tryptophan [cytosol]

104. Trp diffusion (Tr_Trp1)
   L-Tryptophan [cytosol] <-> L-Tryptophan [peroxisome]

105. Trp importer (Tr_Trp3)
   L-Tryptophan [cytosol] -> L-Tryptophan [mitochondrion]

106. Tyr exporter (Tr_Tyr2)
   L-Tyrosine [chloroplast] -> L-Tyrosine [cytosol]

107. Tyr diffusion (Tr_Tyr1)
   L-Tyrosine [cytosol] <-> L-Tyrosine [peroxisome]

108. Tyr importer (Tr_Tyr3)
   L-Tyrosine [cytosol] -> L-Tyrosine [mitochondrion]

109. Val exporter (Tr_Val2)
   L-Valine [chloroplast] -> L-Valine [cytosol]

110. Val diffusion (Tr_Val1)
   L-Valine [cytosol] <-> L-Valine [peroxisome]

111. Val importer (Tr_Val3)
   L-Valine [cytosol] -> L-Valine [mitochondrion]

112. t_CLT
   gamma-L-Glutamyl-L-cysteine [chloroplast] -> gamma-L-Glutamyl-L-cysteine [cytosol]

113. t_MEX
   Maltose [chloroplast] -> Maltose [cytosol]

114. t_NTT
   ADP [chloroplast] + ATP [cytosol] <-> ATP [chloroplast] + ADP [cytosol]

115. t_XPT_E4P
   Orthophosphate [chloroplast] + D-Erythrose 4-phosphate [cytosol] -> Orthophosphate [cytosol] + Erythrose 4-phosphate [chloroplast]

116. t_XPT_R5P
   Orthophosphate [chloroplast] + D-Ribulose 5-phosphate [cytosol] -> Orthophosphate [cytosol] + Ribulose 5-phosphate [chloroplast]

117. t_XPT_X5P
   Orthophosphate [chloroplast] + D-Xylulose 5-phosphate [cytosol] -> Orthophosphate [cytosol] + Xylulose 5-phosphate [chloroplast]

118. t_pGlcT
   D-Glucose [chloroplast] -> D-Glucose [cytosol]

119. Import Pi (Tr_Pi)
   3 ATP [cytosol] + 3 H2O [cytosol] -> 3 H+ [chloroplast] + Orthophosphate [chloroplast] + 3 ADP [cytosol] + 2 Orthophosphate [cytosol]

120. transport, CAs (Tr_Cas_h)
   N-Carbamoyl-L-aspartate [chloroplast] <-> N-Carbamoyl-L-aspartate [cytosol]

121. transport, CAs (Tr_CAs_m)
   CAs [mitochondrion] <-> N-Carbamoyl-L-aspartate [cytosol]

122. transport, CMP (Tr_CMPh)
   Cytidine 5-monophosphate [chloroplast] <-> Cytidine 5-monophosphate [cytosol]

123. transport, Coenzyme-A (Tr_CoA_c1)
   CoA [cytosol] <-> CoA [chloroplast]

124. transport, CTP (Tr_CTPh)
   Cytidine triphosphate [cytosol] <-> Cytidine triphosphate [chloroplast]

125. transport, GDP (Tr_GDP)
   Guanosine diphosphate [cytosol] <-> Guanosine diphosphate [chloroplast]

126. transport, GTP (Tr_GTP)
   Guanosine triphosphate [cytosol] <-> Guanosine triphosphate [chloroplast]

127. transport, MOB (Tr_MOB_c1)
   3-Methyl-2-oxobutanoate [chloroplast] <-> 3-Methyl-2-oxobutanoate [cytosol]

128. transport, NAR (Tr_NAR)
   Nicotinic acid ribonucleotide [chloroplast] <-> Nicotinic acid ribonucleotide [cytosol]

129. NAD transporter (Tr_NDT3)
   NAD+ [cytosol] <-> NAD+ [chloroplast]

130. PRPP exporter (Tr_PRPP)
   5-Phosphoribosyl 1-pyrophosphate [chloroplast] -> 5-Phosphoribosyl 1-pyrophosphate [cytosol]

131. transport, Uracil (Tr_Ura)
   H+ [cytosol] + Uracil [cytosol] -> H+ [chloroplast] + Uracil [chloroplast]
   Genes: At5g03555

132. transport, dAD (Tr_DHL_h)
   (R)-N6-dihydrolipoyl-L-lysyl-(protein) [cytosol] <-> (R)-N6-dihydrolipoyl-L-lysyl-(protein) [chloroplast]

133. transport, SA (Tr_SA)
   Shikimate [chloroplast] <-> Shikimate [cytosol]

134. ABC Acyl Transporter D family member 2, chloroplastic (ABCAT_h1)
   [FA0705] CoA 16:0 [Palmitoyl-CoA] [outerChloroplastEnvelopeMembrane] -> [FA0705] CoA 16:0 [Palmitoyl-CoA] [cytosol]
   Genes: At1g54350

135. ABC Acyl Transporter D family member 2, chloroplastic (ABCAT_h2)
   [FA0705] CoA 18:0 [Stearoyl-CoA] [outerChloroplastEnvelopeMembrane] -> [FA0705] CoA 18:0 [Stearoyl-CoA] [cytosol]
   Genes: At1g54350

136. ABC Acyl Transporter D family member 2, chloroplastic (ABCAT_h3)
   [FA0705] CoA 18:1(9Z) [Oleoyl-CoA] [outerChloroplastEnvelopeMembrane] -> [FA0705] CoA 18:1(9Z) [Oleoyl-CoA] [cytosol]
   Genes: At1g54350

137. protein FATTY ACID EXPORT 1, chloroplastic (FAX1_h1)
   [FA0101] FA 16:0 [chloroplast] -> [FA0101] FA 16:0 [outerChloroplastEnvelopeMembrane]
   Genes: At3g57280

138. protein FATTY ACID EXPORT 1, chloroplastic (FAX1_h2)
   [FA0101] FA 18:0 [chloroplast] -> [FA0101] FA 18:0 [outerChloroplastEnvelopeMembrane]
   Genes: At3g57280

139. Protein FATTY ACID EXPORT 1, chloroplastic (FAX1_h3)
   [FA0101] FA 18:1(9Z) [chloroplast] -> [FA0101] FA 18:1(9Z) [outerChloroplastEnvelopeMembrane]
   Genes: At3g57280

140. transport, PC (Tr_GLE1)
   [GP0101] PC(16:0/18:2(9Z,12Z)) [cytosol] <-> [GP0101] PC(16:0/18:2(9Z,12Z)) [outerChloroplastEnvelopeMembrane]

141. transport, PC (Tr_GLE2)
   [GP0101] PC(18:1(9Z)_18:2(9Z,12Z)) [cytosol] <-> [GP0101] PC(18:1(9Z)_18:2(9Z,12Z)) [outerChloroplastEnvelopeMembrane]

142. transport, PC (Tr_GLE3)
   [GP0101] PC(18:2(9Z,12Z)/18:2(9Z,12Z)) [cytosol] <-> [GP0101] PC(18:2(9Z,12Z)/18:2(9Z,12Z)) [outerChloroplastEnvelopeMembrane]

143. transport, PA (Tr_TGD_1)
   [GP1001] PA(16:0/18:2(9Z,12Z)), eukaryotic [outerChloroplastEnvelopeMembrane] -> [GP1001] PA(16:0/18:2(9Z,12Z)), eukaryotic [chloroplastMembrane]
   Genes: At1g19800 and At1g27695 and At1g65410 and At3g06960 and At3g20320

144. transport, PA (Tr_TGD_3)
   [GP1001] PA(18:1(9Z)_18:2(9Z,12Z)) [outerChloroplastEnvelopeMembrane] -> [GP1001] PA(18:1(9Z)_18:2(9Z,12Z)) [chloroplastMembrane]
   Genes: At1g19800 and At1g27695 and At1g65410 and At3g06960 and At3g20320

145. transport, PA (Tr_TGD_2)
   [GP1001] PA(18:2(9Z,12Z)/18:2(9Z,12Z)) [outerChloroplastEnvelopeMembrane] -> [GP1001] PA(18:2(9Z,12Z)/18:2(9Z,12Z)) [chloroplastMembrane]
   Genes: At1g19800 and At1g27695 and At1g65410 and At3g06960 and At3g20320

146. transport, PC (Tr_H)
   H+ [cytosol] <-> H+ [chloroplast]

147. fatty acid binding proteins (ABCAT_h4)
   [FA0705] CoA 18:2(9Z,12Z) [Linoleoyl-CoA] [chloroplastMembrane] -> [FA0705] CoA 18:2(9Z,12Z) [Linoleoyl-CoA] [cytosol]
   Genes: At1g54350

148. fatty acid binding proteins (ABCAT_h5)
   [FA0705] CoA 18:3(9Z,12Z,15Z) [Linolenoyl-CoA] [chloroplastMembrane] -> [FA0705] CoA 18:3(9Z,12Z,15Z) [Linolenoyl-CoA] [cytosol]
   Genes: At1g54350

149. transport, beta-GG (Tr_beta-GG_c)
   3-beta-D-Galactosyl-sn-glycerol [chloroplast] <-> 3-beta-D-Galactosyl-sn-glycerol [cytosol]

150. transport, OPDA (Tr_OPDA_c1)
   [FA0201] FA 18:4;O [(15Z)-12-Oxophyto-10,15-dienoate] [chloroplastMembrane] <-> [FA0201] FA 18:4;O [(15Z)-12-Oxophyto-10,15-dienoate] [cytosol]

151. transport, tRNA (Tr_tRNA)
   tRNA(Glu) [cytosol] <-> tRNA(Glu) [chloroplast]

152. adomet / adohcy exchange (Tr_aMet_ahCys)
   Adenosylhomocysteine [cytosol] + Adenosylmethionine [chloroplast] <-> Adenosylmethionine [cytosol] + Adenosylhomocysteine [chloroplast]
   Genes: At4g39460
   Note: see doi.org/10.1104/pp.106.086975 , doi.org/10.3389/fpls.2021.643403

153. Ammonia transporter (Tr_nh4)
   Ammonia [cytosol] -> Ammonia [chloroplast]

154. 2-Oxoglutaramate transporter (Tr_oxgl)
   2-Oxoglutaramate [cytosol] -> 2-Oxoglutaramate [chloroplast]

155. 2-Oxosuccinamate transporter (Tr_oxsuc)
   2-Oxosuccinamate [cytosol] -> 2-Oxosuccinamate [chloroplast]

156. Transport of Deoxycytidine from rest of the cell (Tr_dCyt)
   Deoxycytidine [cytosol] -> Deoxycytidine [chloroplast]
   Note: Cytidine synthesis occurs in the cytosol exclusively, but the reactions downstream are identified in chloroplast

157. Transport of dCMP from rest of the cell (Tr_dCMP)
   dCMP [cytosol] -> dCMP [chloroplast]
   Note: Cytidine synthesis occurs in the cytosol exclusively, but the reactions downstream are identified in chloroplast

158. Sucrose transporter (Tr_suc)
   Sucrose [cytosol] -> Sucrose [chloroplast]
   Genes: At5g59250

159. 3-Aminopropanal transporter (Tr_3APr)
   3-Aminopropanal [cytosol] -> 3-Aminopropanal [chloroplast]
   Note: Uniprot information of subcellular localization of enzymes producing or consuming 3-Aminopropanal

160. Transport of Lactoylglutathione to rest of the cell (Tr_SLG)
   (R)-S-Lactoylglutathione [chloroplast] -> (R)-S-Lactoylglutathione [cytosol]
   Note: Evidence for production exists (Q8W593); further pathway unclear; export for metabolism in mitochondria

161. Transport of Methylglyoxal from rest of the cell (Tr_MetGlyox)
   Methylglyoxal [cytosol] -> Methylglyoxal [chloroplast]
   Note: There is evidence for de-toxification of Methylglyoxal, so add import

162. Transport of alpha,alpha-Trehalose to rest of the cell (Tr_mycose)
   Trehalose [chloroplast] -> Trehalose [cytosol]

163. Transport of GDP-L-fucose to rest of the cell (Tr_GDPfuc)
   GDP-L-fucose [chloroplast] -> GDP-L-fucose [cytosol]
   Note: required for cell wall biosynthesis doi.org/10.1104/pp.103.022368

164. Transport of Octanoic acid to rest of the cell (Tr_octa)
   Octanoic acid [chloroplast] -> Octanoic acid [cytosol]
   Note: Evidence for enzymes producing is there, but furhter fate is unclear

165. Transport of Decanoic acid to rest of the cell (Tr_deca)
   Decanoic acid [chloroplast] -> Decanoic acid [cytosol]
   Note: Evidence for enzymes producing is there, but furhter fate is unclear

166. Transport of Dodecanoic acid to rest of the cell (Tr_dodeca)
   Dodecanoic acid [chloroplast] -> Dodecanoic acid [cytosol]
   Note: Evidence for enzymes producing is there, but furhter fate is unclear

167. Transport of Tetradecanoic acid to rest of the cell (Tr_tetradeca)
   Tetradecanoic acid [chloroplast] -> Tetradecanoic acid [cytosol]
   Note: Evidence for enzymes producing is there, but furhter fate is unclear

168. Transport of 9beta-Pimara-7,15-diene to rest of the cell (Tr_pimDiene)
   9beta-Pimara-7,15-diene [chloroplast] -> 9beta-Pimara-7,15-diene [cytosol]
   Note: precursor for oryzallexins, but further pathway's sub-cellular localization unknown doi.org/10.1111/j.1365-313x.2010.04408.x

169. Transport of Sandaracopimaradiene to rest of the cell (Tr_sandar)
   (+)-Sandaracopimaradiene [chloroplast] -> (+)-Sandaracopimaradiene [cytosol]
   Note: precursor for oryzallexins, but further pathway's sub-cellular localization unknown dx.doi.org/10.1104/pp.111.187518

170. Transport of ent-Isokaurene to rest of the cell (Tr_entIkaur)
   ent-Isokaurene [chloroplast] -> ent-Isokaurene [cytosol]
   Note: Diterpene synthesized in chloroplasts, but further pathway's sub-cellular localization unknown 10.1016/j.febslet.2011.09.038

171. Transport of ent-kaurene to rest of the cell (Tr_kaur)
   ent-Kaurene [chloroplast] -> ent-Kaurene [cytosol]

172. Transport of alpha-Tocopherol to rest of the cell (Tr_vitE)
   alpha-Tocopherol [chloroplast] -> alpha-Tocopherol [cytosol]

173. Transport of Pyridoxal phosphate; vitamin B6 from rest of the cell (Tr_PLP)
   Pyridoxal phosphate [cytosol] -> Pyridoxal phosphate [chloroplast]
   Note: Biosynthesis is cytosolic (doi.org/10.1073/pnas.0506228102) but B6 and enzymes interconverting its vitamers have been found in chloroplasts (e.g. doi.org/10.1016/j.plaphy.2010.10.003)

174. Choline transporter (Tr_choline)
   Choline [cytosol] -> Choline [chloroplast]
   Note: 10.1006/MBEN.2000.0158

175. CO diffusion of the chloroplast (Tr_CO)
   CO [chloroplast] -> CO [cytosol]
   Note: Unclear fate; let CO be exported

176. Transport of Putrescine to rest of the cell (Tr_putr)
   Putrescine [chloroplast] -> Putrescine [cytosol]
   Note: Necessary based on enzymes producing/consuming putrescine

177. Transport of Succinate to rest of the cell (Tr_Succ)
   Succinate [chloroplast] -> Succinate [cytosol]
   Note: Fate of succinate in chloroplasts of plants is unknown; export it

178. SCA/Fum carrier (Tr_SFC)
   Fumarate [mitochondrion] + Succinate [cytosol] -> Succinate [mitochondrion] + Fumarate [cytosol]

179. Transport of myo-Inositol to rest of the cell (Tr_MI)
   myo-Inositol [chloroplast] -> myo-Inositol [cytosol]
   Note: Known to be shared in the whole plant doi.org/10.1105/tpc.10.5.753 doi.org/10.1111/j.1365-3040.1996.tb00023.x

180. TP/Pi translocator (Tr_TPT1)
   (R)-3-phosphoglycerate [chloroplast] + Orthophosphate [cytosol] <-> Orthophosphate [chloroplast] + (R)-3-phosphoglycerate [cytosol]

181. t TPT DAP (tPT_DAP)
   Dihydroxyacetone phosphate [chloroplast] + Orthophosphate [cytosol] + (R)-3-phosphoglycerate [cytosol] -> Orthophosphate [chloroplast] + (R)-3-phosphoglycerate [chloroplast] + Dihydroxyacetone phosphate [cytosol]

182. t TPT G3P (tPT_G3P)
   D-Glyceraldehyde 3-phosphate [chloroplast] + Orthophosphate [cytosol] + (R)-3-phosphoglycerate [cytosol] -> Orthophosphate [chloroplast] + (R)-3-phosphoglycerate [chloroplast] + D-Glyceraldehyde 3-phosphate [cytosol]

183. Dicarboxylate transporter (Tr_DIT1)
   Malate [chloroplast] + 2-Oxoglutarate [cytosol] -> Malate [cytosol] + 2-Oxoglutarate [chloroplast]

184. Dicarboxylate transporter (Tr_DIT2)
   Malate [cytosol] + L-Glutamate [chloroplast] -> Malate [chloroplast] + L-Glutamate [cytosol]

185. B0,+-type amino acid transporter 1 (Tr_BAT13)
   L-Glutamate [cytosol] <-> L-Glutamate [mitochondrion]

186. Pro/Glu antiporter (Tr_ProA)
   L-Glutamate [mitochondrion] + L-Proline [cytosol] -> L-Glutamate [cytosol] + L-Proline [mitochondrion]

187. Glu diffusion (Tr_Glu1)
   L-Glutamate [cytosol] <-> L-Glutamate [peroxisome]

188. Glu importer (Tr_Glu2)
   L-Glutamate [cytosol] -> L-Glutamate [chloroplast]

189. t_DiT2
   Malate [cytosol] + L-Glutamate [chloroplast] -> Malate [chloroplast] + L-Glutamate [cytosol]

190. t_DiT1
   Malate [chloroplast] + 2-Oxoglutarate [cytosol] -> Malate [cytosol] + 2-Oxoglutarate [chloroplast]

191. Mal diffusion (Tr_Mal)
   Malate [cytosol] <-> Malate [peroxisome]

192. Tr_Pyr_Mal_hc
   Malate [cytosol] + Pyruvate [chloroplast] <-> Pyruvate [cytosol] + Malate [chloroplast]

193. t_DiT1b
   Oxaloacetate [cytosol] + Malate [chloroplast] -> Malate [cytosol] + Oxaloacetate [chloroplast]

194. Pyr diffusion (Tr_Pyr1)
   Pyruvate [cytosol] <-> Pyruvate [chloroplast]

195. Tr_Pyr_H_hc
   H+ [cytosol] + Pyruvate [cytosol] <-> H+ [chloroplast] + Pyruvate [chloroplast]

196. Pyr diffusion (Tr_Pyr2)
   Pyruvate [cytosol] <-> Pyruvate [mitochondrion]

197. Pyr diffusion (Tr_Pyr3)
   Pyruvate [cytosol] <-> Pyruvate [peroxisome]

Genes: At5g03555, At1g54350, At3g57280, At1g19800, At1g27695, At1g65410, At3g06960, At3g20320, At4g39460, At5g59250